A KEGG organism pathway
Organism: Oryx dammah (scimitar-horned oryx) (Eukaryotes > Animals > Mammals > Artiodactyla) (part 8 of 14)
Derived from the reference map by orthology, which does not show that the pathway is active here.

Further reactions:
* L-erythro-4-Hydroxyglutamate <=> L-1-Pyrroline-3-hydroxy-5-carboxylate. L-1-Pyrroline-3-hydroxy-5-carboxylate + NAD+ + 2 H2O <=> L-erythro-4-Hydroxyglutamate + NADH + H+ (R04444, EC 1.2.1.88). Catalysed by 1-pyrroline-5-carboxylate dehydrogenase: ALDH4A1.
* L-erythro-4-Hydroxyglutamate <=> L-1-Pyrroline-3-hydroxy-5-carboxylate. L-1-Pyrroline-3-hydroxy-5-carboxylate + NADP+ + 2 H2O <=> L-erythro-4-Hydroxyglutamate + NADPH + H+ (R04445, EC 1.2.1.88). Catalysed by 1-pyrroline-5-carboxylate dehydrogenase: ALDH4A1.
* L-erythro-4-Hydroxyglutamate <=> L-4-Hydroxyglutamate semialdehyde. L-erythro-4-Hydroxyglutamate + NADH + H+ <=> L-4-Hydroxyglutamate semialdehyde + NAD+ + H2O (R05051, EC 1.2.1.88). Catalysed by 1-pyrroline-5-carboxylate dehydrogenase: ALDH4A1.
* L-Serine + Glyoxylate <=> Glycine + Hydroxypyruvate. L-Serine + Pyruvate <=> Hydroxypyruvate + L-Alanine (R00585, EC 2.6.1.51). Catalysed by alanine-glyoxylate transaminase / serine-glyoxylate transaminase / serine-pyruvate transaminase: AGXT.
* Pyridoxine <=> Pyridoxine phosphate. ATP + Pyridoxine <=> ADP + Pyridoxine phosphate (R01909, EC 2.7.1.35). Catalysed by pyridoxine kinase: PDXK (120883061).
* Pyridoxine <=> Pyridoxine phosphate. Pyridoxine + Orthophosphate <=> Pyridoxine phosphate + H2O (R01911, EC 3.1.3.74). Catalysed by pyridoxal phosphatase: PDXP (120857669); pyridoxal phosphate phosphatase PHOSPHO2: PHOSPHO2 (120854902).
* Hydroxypyruvate <=> 2-Hydroxy-3-oxopropanoate (R01394, EC 5.3.1.22). Catalysed by hydroxypyruvate isomerase: HYI (120856280).
* Glycine <=> L-2-Amino-3-oxobutanoic acid. Acetyl-CoA + Glycine <=> CoA + L-2-Amino-3-oxobutanoic acid (R00371, EC 2.3.1.29). Catalysed by glycine C-acetyltransferase: GCAT (120857663).
* Glycine <=> L-Threonine. L-Threonine <=> Glycine + Acetaldehyde (R00751, EC 4.1.2.48). Catalysed by threonine aldolase: 120866818.
* L-Threonine <=> L-2-Amino-3-oxobutanoic acid. L-Threonine + NAD+ <=> L-2-Amino-3-oxobutanoic acid + NADH + H+ (R01465, EC 1.1.1.103). Catalysed by threonine 3-dehydrogenase: 120858034.
* L-Aspartate <=> N-Acetyl-L-aspartate. Acetyl-CoA + L-Aspartate <=> CoA + N-Acetyl-L-aspartate (R00487, EC 2.3.1.17). Catalysed by aspartate N-acetyltransferase: ASPNAT (120861829).
* L-Aspartate <=> N-Acetyl-L-aspartate. N-Acetyl-L-aspartate + H2O <=> Acetate + L-Aspartate (R00488, EC 3.5.1.15). Catalysed by aspartoacylase: ASPA (120866181).
* D-Aspartate <=> Oxaloacetate. D-Aspartate + H2O + Oxygen <=> Oxaloacetate + Ammonia + Hydrogen peroxide (R00359, EC 1.4.3.1). Catalysed by D-aspartate oxidase: DDO (120862507).
* Acetate <=> Acetyl-CoA. Acetyl-CoA + H2O <=> CoA + Acetate (R00227, EC 3.1.2.1). Catalysed by acetyl-CoA hydrolase: ACOT12 (120863324).
* Acetate <=> Acetyl adenylate. ATP + Acetate <=> Diphosphate + Acetyl adenylate (R00316, EC 6.2.1.1). Catalysed by acetyl-CoA synthetase: ACSS2, ACSS1.
* Acetyl adenylate <=> Acetyl-CoA. Acetyl adenylate + CoA <=> AMP + Acetyl-CoA (R00236, EC 6.2.1.1). Catalysed by acetyl-CoA synthetase: ACSS2, ACSS1.
* Acetaldehyde <=> Acetate. Acetaldehyde + NAD+ + H2O <=> Acetate + NADH + H+ (R00710, EC 1.2.1.3). Catalysed by aldehyde dehydrogenase (NAD+): ALDH1B1, ALDH3A2, ALDH2, ALDH16A1; aldehyde dehydrogenase family 9 member A1: ALDH9A1; aldehyde dehydrogenase family 7 member A1: ALDH7A1.
* Acetaldehyde <=> Acetate. Acetaldehyde + NADP+ + H2O <=> Acetate + NADPH + H+ (R00711, EC 1.2.1.5). Catalysed by aldehyde dehydrogenase (NAD(P)+): ALDH3A1, 120874789, ALDH3B1.
* Pyruvate <=> (R)-Lactate. (R)-Lactate + 2 Ferricytochrome c <=> Pyruvate + 2 Ferrocytochrome c + 2 H+ (R00197, EC 1.1.2.4). Catalysed by D-lactate dehydrogenase (cytochrome): LDHD (120872866).
* Acetyl phosphate <=> Acetate. Acetyl phosphate + H2O <=> Acetate + Orthophosphate (R00317, EC 3.6.1.7). Catalysed by acylphosphatase: ACYP2 (120851815), ACYP1 (120852711), 120874724.
* Pyruvate <=> Acetyl-CoA. Pyruvate + CoA + NAD+ <=> Acetyl-CoA + CO2 + NADH + H+ (R00209, EC 1.2.1.104). Catalysed by pyruvate dehydrogenase E1 component subunit alpha: PDHA2 (120861920), PDHA1 (120882523); pyruvate dehydrogenase E1 component subunit beta: PDHB (120867974); dihydrolipoyl dehydrogenase: 120859860, DLD; pyruvate dehydrogenase E2 component (dihydrolipoyllysine-residue acetyltransferase): DLAT (120876229).
* Pyruvate <=> (S)-Lactate. (S)-Lactate + NAD+ <=> Pyruvate + NADH + H+ (R00703, EC 1.1.1.27). Catalysed by L-lactate dehydrogenase: LDHB (120858930), LDHAL6B (120862783), 120870260, 120874331, 120874332.
* Pyruvate <=> L-Cysteine. L-Cysteine + H2O <=> Hydrogen sulfide + Pyruvate + Ammonia (R00782, EC 4.4.1.1, 4.4.1.13). Catalysed by kynurenine---oxoglutarate transaminase / cysteine-S-conjugate beta-lyase / glutamine---phenylpyruvate transaminase: KYAT1, KYAT3; cystathionine gamma-lyase: CTH.
* L-Cystine <=> Thiocysteine. L-Cystine + H2O <=> Pyruvate + Ammonia + Thiocysteine (R02408, EC 4.4.1.1, 4.4.1.13). Catalysed by kynurenine---oxoglutarate transaminase / cysteine-S-conjugate beta-lyase / glutamine---phenylpyruvate transaminase: KYAT1, KYAT3; cystathionine gamma-lyase: CTH.
* L-Cysteate <=> 3-Sulfopyruvate. L-Cysteate + 2-Oxoglutarate <=> 3-Sulfopyruvate + L-Glutamate (R02433, EC 2.6.1.1). Catalysed by aspartate aminotransferase, cytoplasmic: GOT1L1, GOT1; aspartate aminotransferase, mitochondrial: GOT2.
* Pyruvate <=> Mercaptopyruvate. Mercaptopyruvate + Thioredoxin <=> Hydrogen sulfide + Pyruvate + Thioredoxin disulfide (R03105, EC 2.8.1.2). Catalysed by thiosulfate/3-mercaptopyruvate sulfurtransferase: 120858564, 120858565, 120861189.
* Mercaptopyruvate <=> L-Cysteine. L-Cysteine + 2-Oxoglutarate <=> Mercaptopyruvate + L-Glutamate (R00895, EC 2.6.1.3). Catalysed by cysteine transaminase: CISD1 (120873754).
* 3-Sulfinylpyruvate <=> 3-Sulfino-L-alanine. 3-Sulfino-L-alanine + 2-Oxoglutarate <=> 3-Sulfinylpyruvate + L-Glutamate (R02619, EC 2.6.1.1). Catalysed by aspartate aminotransferase, cytoplasmic: GOT1L1, GOT1; aspartate aminotransferase, mitochondrial: GOT2.
* L-Cysteine + [Enzyme]-cysteine <=> [Enzyme]-S-sulfanylcysteine. [Enzyme]-cysteine + L-Cysteine <=> [Enzyme]-S-sulfanylcysteine + L-Alanine (R07460, EC 2.8.1.7). Catalysed by cysteine desulfurase: NFS1 (120868662).
* 3-Sulfino-L-alanine <=> Hypotaurine. 3-Sulfino-L-alanine <=> Hypotaurine + CO2 (R02466, EC 4.1.1.15, 4.1.1.29). Catalysed by glutamate decarboxylase: GAD1, GAD2, 120880876; sulfinoalanine decarboxylase / aspartate 1-decarboxylase: CSAD, GADL1.
* Taurine <=> L-Cysteate. L-Cysteate <=> Taurine + CO2 (R01682, EC 4.1.1.15, 4.1.1.29). Catalysed by glutamate decarboxylase: GAD1, GAD2, 120880876; sulfinoalanine decarboxylase / aspartate 1-decarboxylase: CSAD, GADL1.
* Mercaptopyruvate <=> L-Cysteine. L-Cysteine + 2-Oxoglutarate <=> Mercaptopyruvate + Glutamate (R00896, EC 2.6.1.1). Catalysed by aspartate aminotransferase, cytoplasmic: GOT1L1, GOT1; aspartate aminotransferase, mitochondrial: GOT2.
* Phosphoenolpyruvate <=> Pyruvate. Nucleoside triphosphate + Pyruvate <=> NDP + Phosphoenolpyruvate (R02320, EC 2.7.1.40). Catalysed by pyruvate kinase: PKM, 120860842; pyruvate kinase isozymes R/L: PKLR.
* Oxaloacetate <=> L-Aspartate. L-Aspartate + H2O + Oxygen <=> Oxaloacetate + Ammonia + Hydrogen peroxide (R00357, EC 1.4.3.2). Catalysed by L-amino-acid oxidase: 120856603, IL4I1.
* 2-Oxoglutarate <=> Succinyl-CoA. 2-Oxoglutarate + CoA + NAD+ <=> Succinyl-CoA + CO2 + NADH + H+ (R08549, EC 1.2.1.105). Catalysed by 2-oxoglutarate dehydrogenase E1 component: OGDHL, OGDH; dihydrolipoyl dehydrogenase: 120859860, DLD; 2-oxoglutarate dehydrogenase E2 component (dihydrolipoamide succinyltransferase): DLST, 120859861.
* D-Glutamate <=> D-Glutamine. D-Glutamine + H2O <=> D-Glutamate + Ammonia (R01579, EC 3.5.1.2). Catalysed by glutaminase: GLS, GLS2.
* trans,trans-Farnesyl diphosphate <=> Squalene. 2 trans,trans-Farnesyl diphosphate + NADPH + H+ <=> Squalene + 2 Diphosphate + NADP+ (R06223, EC 2.5.1.21). Catalysed by farnesyl-diphosphate farnesyltransferase: FDFT1.
* Lanosterol <=> 4,4-Dimethyl-5alpha-cholesta-8,14,24-trien-3beta-ol. Lanosterol + 6 Reduced ferredoxin + 6 H+ + 3 Oxygen <=> 4,4-Dimethyl-5alpha-cholesta-8,14,24-trien-3beta-ol + Formate + 6 Oxidized ferredoxin + 4 H2O (R12323, EC 1.14.15.36). Catalysed by sterol 14alpha-demethylase: 120877853.
* Zymosterol <=> 5alpha-Cholesta-7,24-dien-3beta-ol (R04804, EC 5.3.3.5). Catalysed by cholestenol Delta-isomerase: EBP.
* Desmosterol <=> Cholesterol. Cholesterol + NADP+ <=> Desmosterol + H+ + NADPH (R01457, EC 1.3.1.72). Catalysed by Delta24-sterol reductase: DHCR24.
* 7-Dehydrodesmosterol <=> 7-Dehydrocholesterol. 7-Dehydrodesmosterol + NADPH + H+ <=> 7-Dehydrocholesterol + NADP+ (R07507, EC 1.3.1.72). Catalysed by Delta24-sterol reductase: DHCR24.
* 5'-Methylthioadenosine <=> 5'-S-Methyl-5'-thioinosine. 5'-Methylthioadenosine + H2O <=> 5'-S-Methyl-5'-thioinosine + Ammonia (R09660, EC 3.5.4.31). Catalysed by 5-methylthioadenosine/S-adenosylhomocysteine deaminase: 120859746.
* Lathosterol <=> 5alpha-Cholesta-7,24-dien-3beta-ol. Lathosterol + NADP+ <=> 5alpha-Cholesta-7,24-dien-3beta-ol + NADPH + H+ (R05703, EC 1.3.1.72). Catalysed by Delta24-sterol reductase: DHCR24.
* 2-Methylpropanoyl-CoA <=> 2-Methylprop-2-enoyl-CoA. 2-Methylpropanoyl-CoA + Acceptor <=> 2-Methylprop-2-enoyl-CoA + Reduced acceptor (R02661, EC 1.3.8.1, 1.3.8.5, 1.3.8.7, 1.3.99.-). Catalysed by butyryl-CoA dehydrogenase: ACADS; acyl-CoA dehydrogenase: 120856983, 120861090; short-chain 2-methylacyl-CoA dehydrogenase: ACADSB; isobutyryl-CoA dehydrogenase: ACAD8 (120876046).
* 2-Methylprop-2-enoyl-CoA <=> (S)-3-Hydroxyisobutyryl-CoA. 2-Methylprop-2-enoyl-CoA + H2O <=> (S)-3-Hydroxyisobutyryl-CoA (R04224, EC 4.2.1.17). Catalysed by enoyl-CoA hydratase: ECHS1; enoyl-CoA hydratase / 3-hydroxyacyl-CoA dehydrogenase / 3,2-trans-enoyl-CoA isomerase: EHHADH; enoyl-CoA hydratase / long-chain 3-hydroxyacyl-CoA dehydrogenase: HADHA.
* (S)-3-Hydroxyisobutyryl-CoA <=> (S)-3-Hydroxyisobutyrate. (S)-3-Hydroxyisobutyryl-CoA + H2O <=> CoA + (S)-3-Hydroxyisobutyrate (R05064, EC 3.1.2.4). Catalysed by 3-hydroxyisobutyryl-CoA hydrolase: HIBCH.
* (S)-3-Hydroxyisobutyrate <=> (S)-Methylmalonate semialdehyde. (S)-3-Hydroxyisobutyrate + NAD+ <=> (S)-Methylmalonate semialdehyde + NADH + H+ (R05066, EC 1.1.1.31). Catalysed by 3-hydroxyisobutyrate dehydrogenase: HIBADH (120877419).
* (S)-Methylmalonate semialdehyde <=> Propanoyl-CoA. (S)-Methylmalonate semialdehyde + CoA + NAD+ <=> Propanoyl-CoA + CO2 + NADH + H+ (R00935, EC 1.2.1.27). Catalysed by malonate-semialdehyde dehydrogenase (acetylating) / methylmalonate-semialdehyde dehydrogenase: ALDH6A1.
* (S)-Methylmalonate semialdehyde <=> Methylmalonate. (S)-Methylmalonate semialdehyde + NAD+ + H2O <=> Methylmalonate + NADH + H+ (R03869, EC 1.2.1.3). Catalysed by aldehyde dehydrogenase (NAD+): ALDH1B1, ALDH3A2, ALDH2, ALDH16A1; aldehyde dehydrogenase family 9 member A1: ALDH9A1; aldehyde dehydrogenase family 7 member A1: ALDH7A1.
* (S)-Methylmalonate semialdehyde <=> Methylmalonate. Methylmalonate + Hydrogen peroxide <=> (S)-Methylmalonate semialdehyde + Oxygen + H2O (R03871, EC 1.2.3.1). Catalysed by aldehyde oxidase: 120854638.
* (S)-Methylmalonate semialdehyde <=> L-3-Aminoisobutanoate. L-3-Aminoisobutanoate + 2-Oxoglutarate <=> (S)-Methylmalonate semialdehyde + L-Glutamate (R04188, EC 2.6.1.22). Catalysed by 4-aminobutyrate aminotransferase / (S)-3-amino-2-methylpropionate transaminase: ABAT.
* 2-Methylpropanoyl-CoA <=> [Dihydrolipoyllysine-residue (2-methylpropanoyl)transferase] S-(2-methylpropanoyl)dihydrolipoyllysine. 2-Methylpropanoyl-CoA + Enzyme N6-(dihydrolipoyl)lysine <=> CoA + [Dihydrolipoyllysine-residue (2-methylpropanoyl)transferase] S-(2-methylpropanoyl)dihydrolipoyllysine (R02662, EC 2.3.1.168). Catalysed by 2-oxoisovalerate dehydrogenase E2 component (dihydrolipoyl transacylase): DBT.
* (9Z,12Z,15Z)-Octadecatrienoic acid <=> Phosphatidylcholine. Phosphatidylcholine + H2O <=> 1-Acyl-sn-glycero-3-phosphocholine + (9Z,12Z,15Z)-Octadecatrienoic acid (R07859, EC 3.1.1.4). Catalysed by secretory phospholipase A2: PLA2G2E (120854985), 120854986, 120854987, 120854988, PLA2G5 (120854989), PLA2G2D (120854990), PLA2G2F (120854991), PLA2G2C (120854994), PLA2G12A (120861729), PLA2G12B (120865302), PLA2G1B (120871150), PLA2G3 (120871258), 120875035; phospholipase B1, membrane-associated: PLB1 (120852279); cytosolic phospholipase A2: PLA2G4F (120853166), PLA2G4E (120853167), PLA2G4B (120853172), PLA2G4D (120853656), PLA2G4A (120880448); calcium-independent phospholipase A2: PLA2G6 (120857629); HRAS-like suppressor 3: 120874091, PLAAT3 (120874609), 120874610.
* Phosphatidylcholine <=> Phosphatidate. Phosphatidylcholine + H2O <=> Phosphatidate + Choline (R01310, EC 3.1.4.4). Catalysed by phospholipase D1/2: PLD2 (120866109), PLD1 (120869461); phospholipase D3/4: PLD3 (120872404), PLD4 (120875126).
* Phosphatidylcholine <=> Phosphatidylserine. Phosphatidylcholine + L-Serine <=> Phosphatidylserine + Choline (R07377). Catalysed by phosphatidylserine synthase 1: PTDSS1 (120878457).
* (9Z,12Z,15Z)-Octadecatrienoic acid <=> Phosphatidylcholine. Phosphatidylcholine + H2O <=> 2-Acyl-sn-glycero-3-phosphocholine + (9Z,12Z,15Z)-Octadecatrienoic acid (R07860, EC 3.1.1.32). Catalysed by HRAS-like suppressor 3: 120874091, PLAAT3, 120874610.
* Phenylpyruvate <=> 2-Hydroxyphenylacetate. Phenylpyruvate + Oxygen <=> 2-Hydroxyphenylacetate + CO2 (R01372, EC 1.13.11.27). Catalysed by 4-hydroxyphenylpyruvate dioxygenase: HPD.
* Phenylpyruvate <=> 2-Hydroxy-3-phenylpropenoate (R01378, EC 5.3.2.1). Catalysed by phenylpyruvate tautomerase: MIF (120871292).
* L-Phenylalanine <=> Phenylpyruvate. L-Phenylalanine + H2O + Oxygen <=> Phenylpyruvate + Ammonia + Hydrogen peroxide (R00689, EC 1.4.3.2). Catalysed by L-amino-acid oxidase: 120856603, IL4I1.
* Phenylacetic acid <=> Phenylacetaldehyde. Phenylacetaldehyde + NAD+ + H2O <=> Phenylacetic acid + NADH + H+ (R02536, EC 1.2.1.5). Catalysed by aldehyde dehydrogenase (NAD(P)+): ALDH3A1, 120874789, ALDH3B1.
* Phenylacetic acid <=> Phenylacetaldehyde. Phenylacetaldehyde + NADP+ + H2O <=> Phenylacetic acid + NADPH + H+ (R02537, EC 1.2.1.5). Catalysed by aldehyde dehydrogenase (NAD(P)+): ALDH3A1, 120874789, ALDH3B1.
* 3-Fumarylpyruvate <=> Fumarate + Pyruvate. 3-Fumarylpyruvate + H2O <=> Fumarate + Pyruvate (R01085, EC 3.7.1.5). Catalysed by acylpyruvate hydrolase: FAHD1 (120873116).
* Gentisate aldehyde <=> 2,5-Dihydroxybenzoate. 2,5-Dihydroxybenzoate + Hydrogen peroxide <=> Gentisate aldehyde + Oxygen + H2O (R02657, EC 1.2.3.1). Catalysed by aldehyde oxidase: 120854638.
* L-Phenylalanine <=> Phenethylamine. L-Phenylalanine <=> Phenethylamine + CO2 (R00699, EC 4.1.1.28). Catalysed by aromatic-L-amino-acid/L-tryptophan decarboxylase: DDC.
* L-Phenylalanine <=> L-Tyrosine. Tetrahydrobiopterin + L-Phenylalanine + Oxygen <=> Dihydrobiopterin + L-Tyrosine + H2O (R01795, EC 1.14.16.1). Catalysed by phenylalanine-4-hydroxylase: PAH (120858658).
* L-Tyrosine + 3,4-Dihydroxy-L-phenylalanine <=> Dopaquinone. 3,4-Dihydroxy-L-phenylalanine + L-Tyrosine + Oxygen <=> Dopaquinone + 3,4-Dihydroxy-L-phenylalanine + H2O (R02078, EC 1.14.18.1). Catalysed by tyrosinase: TYR.
* 3-(4-Hydroxyphenyl)pyruvate <=> 2-Hydroxy-3-(4-hydroxyphenyl)propenoate (R03342, EC 5.3.2.1). Catalysed by phenylpyruvate tautomerase: MIF.
* 4-Hydroxyphenylacetaldehyde <=> 4-Hydroxyphenylacetate. 4-Hydroxyphenylacetaldehyde + NAD+ + H2O <=> 4-Hydroxyphenylacetate + NADH + H+ (R02695, EC 1.2.1.5). Catalysed by aldehyde dehydrogenase (NAD(P)+): ALDH3A1, 120874789, ALDH3B1.
* 4-Hydroxyphenylacetaldehyde <=> 4-Hydroxyphenylacetate. 4-Hydroxyphenylacetaldehyde + NADP+ + H2O <=> 4-Hydroxyphenylacetate + NADPH + H+ (R02697, EC 1.2.1.5). Catalysed by aldehyde dehydrogenase (NAD(P)+): ALDH3A1, 120874789, ALDH3B1.
* Mandelonitrile <=> Prunasin. Prunasin + H2O <=> Mandelonitrile + D-Glucose (R02558, EC 3.2.1.21). Catalysed by beta-glucosidase: 120861983.
* Prunasin <=> Amygdalin. Prunasin + D-Glucose <=> Amygdalin + H2O (R02985, EC 3.2.1.21). Catalysed by beta-glucosidase: 120861983.
* Quercetin <=> Isoquercitrin. Isoquercitrin + H2O <=> Quercetin + beta-D-Glucose (R13065, EC 3.2.1.21). Catalysed by beta-glucosidase: 120861983.
* 4-Coumaryl alcohol <=> p-Hydroxyphenyl lignin (R04007, EC 1.11.1.7). Catalysed by peroxiredoxin 6: PRDX6 (120880565).
* Coniferyl alcohol <=> Guaiacyl lignin (R02596, EC 1.11.1.7). Catalysed by peroxiredoxin 6: PRDX6.
* Sinapyl alcohol <=> Syringyl lignin (R03919, EC 1.11.1.7). Catalysed by peroxiredoxin 6: PRDX6.
* cis-Aconitate <=> Itaconate. cis-Aconitate <=> Itaconate + CO2 (R02243, EC 4.1.1.6). Catalysed by aconitate decarboxylase: ACOD1 (120883023).
* Citrate <=> beta-Citryl-L-glutamate. ATP + Citrate + L-Glutamate <=> ADP + Orthophosphate + beta-Citryl-L-glutamate (R10677, EC 6.3.1.17). Catalysed by beta-citrylglutamate/N-acetylaspartylglutamate synthase: RIMKLB (120858791).
* 3-Phospho-D-glyceroyl phosphate <=> 2,3-Bisphospho-D-glycerate (R01662, EC 5.4.2.4). Catalysed by bisphosphoglycerate/phosphoglycerate mutase: BPGM.
* 2,3-Bisphospho-D-glycerate <=> 3-Phospho-D-glycerate. 2,3-Bisphospho-D-glycerate + Protein histidine <=> 3-Phospho-D-glycerate + Protein N(tau)-phospho-L-histidine (R01516, EC 5.4.2.11). Catalysed by bisphosphoglycerate/phosphoglycerate mutase: BPGM.
* 2,3-Bisphospho-D-glycerate <=> 2-Phospho-D-glycerate. 2,3-Bisphospho-D-glycerate + H2O <=> 2-Phospho-D-glycerate + Orthophosphate (R09532, EC 3.1.3.80). Catalysed by multiple inositol-polyphosphate phosphatase / 2,3-bisphosphoglycerate 3-phosphatase: MINPP1 (120873780).
* D-Ribulose 5-phosphate <=> D-Ribulose. ATP + D-Ribulose <=> ADP + D-Ribulose 5-phosphate (R01526, EC 2.7.1.47). Catalysed by D-ribulokinase: FGGY (120857084).
* GTP <=> GMP. GTP + H2O <=> GMP + Diphosphate (R00426, EC 3.6.1.9). Catalysed by ectonucleotide pyrophosphatase/phosphodiesterase family member 1/3: ENPP1, ENPP3.
* GMP <=> GDP. GDP + H2O <=> GMP + Orthophosphate (R00328, EC 3.6.1.5, 3.6.1.6). Catalysed by apyrase: ENTPD8, ENTPD3, ENTPD1; ectonucleoside triphosphate diphosphohydrolase 5/6: ENTPD5 (120852734), ENTPD6 (120869490); soluble calcium-activated nucleotidase 1: CANT1 (120866816); ectonucleoside triphosphate diphosphohydrolase 4: ENTPD4 (120865731).
* GDP <=> GTP. GTP + H2O <=> GDP + Orthophosphate (R00335, EC 3.6.1.5). Catalysed by apyrase: ENTPD8, ENTPD3, ENTPD1.
* Guanosine 3'-diphosphate 5'-triphosphate <=> Guanosine 3',5'-bis(diphosphate). Guanosine 3'-diphosphate 5'-triphosphate + H2O <=> Guanosine 3',5'-bis(diphosphate) + Orthophosphate (R03409, EC 3.6.1.11). Catalysed by exopolyphosphatase: PRUNE1 (120855903).
* Guanosine 3',5'-bis(diphosphate) <=> GDP. Guanosine 3',5'-bis(diphosphate) + H2O <=> GDP + Diphosphate (R00336, EC 3.1.7.2). Catalysed by guanosine-3',5'-bis(diphosphate) 3'-pyrophosphohydrolase: HDDC3 (120875610).
* GDP <=> GTP. GTP + Pyruvate <=> GDP + Phosphoenolpyruvate (R00430, EC 2.7.1.40). Catalysed by pyruvate kinase: PKM, 120860842; pyruvate kinase isozymes R/L: PKLR.
* GTP <=> 3',5'-Cyclic GMP. GTP <=> 3',5'-Cyclic GMP + Diphosphate (R00434, EC 4.6.1.1, 4.6.1.2). Catalysed by adenylate cyclase 1: ADCY1 (120877473); adenylate cyclase 2: ADCY2 (120879368); adenylate cyclase 3: ADCY3 (120851596); adenylate cyclase 4: ADCY4 (120853482); adenylate cyclase 5: ADCY5 (120870754); adenylate cyclase 6: 120858160, 120861292; adenylate cyclase 7: ADCY7 (120872811); adenylate cyclase 8: ADCY8 (120878868); adenylate cyclase 9: ADCY9 (120874335); adenylate cyclase 10: ADCY10 (120855478), 120870145; guanylate cyclase soluble subunit alpha: GUCY1A1 (120871516), GUCY1A2 (120876201); guanylate cyclase soluble subunit beta: GUCY1B1 (120871518), 120882898; heat-stable enterotoxin receptor: GUCY2C (120858885); guanylate cyclase 2D/E: GUCY2D (120866023), 120875958; guanylate cyclase 2F: GUCY2F (120881383); atrial natriuretic peptide receptor 1: NPR1 (120855776); atrial natriuretic peptide receptor 2: NPR2 (120881127).
* 3',5'-Cyclic GMP <=> GMP. 3',5'-Cyclic GMP + H2O <=> GMP (R01234, EC 3.1.4.17, 3.1.4.35). Catalysed by rod cGMP-specific 3',5'-cyclic phosphodiesterase subunit alpha: PDE6A (120863419); cGMP-inhibited 3',5'-cyclic phosphodiesterase B: PDE3B (120876424); dual 3',5'-cyclic-AMP and -GMP phosphodiesterase 11: PDE11A (120853958); calcium/calmodulin-dependent 3',5'-cyclic nucleotide phosphodiesterase: PDE1A (120853992), PDE1B (120858306), PDE1C (120877386); rod cGMP-specific 3',5'-cyclic phosphodiesterase subunit beta: PDE6B (120861862); cone cGMP-specific 3',5'-cyclic phosphodiesterase subunit alpha': PDE6C (120873708); retinal rod rhodopsin-sensitive cGMP 3',5'-cyclic phosphodiesterase subunit delta: PDE6D (120854257); retinal rod rhodopsin-sensitive cGMP 3',5'-cyclic phosphodiesterase subunit gamma: PDE6G (120866892); retinal cone rhodopsin-sensitive cGMP 3',5'-cyclic phosphodiesterase subunit gamma: PDE6H (120858896); high affinity cGMP-specific 3',5'-cyclic phosphodiesterase 9: PDE9A (120856440); cGMP-specific 3',5'-cyclic phosphodiesterase: PDE5A (120862266); cGMP-dependent 3',5'-cyclic phosphodiesterase: PDE2A (120876738); cAMP and cAMP-inhibited cGMP 3',5'-cyclic phosphodiesterase 10: PDE10A (120862685); cGMP-inhibited 3',5'-cyclic phosphodiesterase A: PDE3A (120858919).
* Guanine <=> GMP. GMP + Diphosphate <=> Guanine + 5-Phospho-alpha-D-ribose 1-diphosphate (R01229, EC 2.4.2.8). Catalysed by hypoxanthine phosphoribosyltransferase: 120856289, HPRT1 (120882269).
* Xanthine <=> Xanthosine 5'-phosphate. Xanthosine 5'-phosphate + Diphosphate <=> Xanthine + 5-Phospho-alpha-D-ribose 1-diphosphate (R02142, EC 2.4.2.8). Catalysed by hypoxanthine phosphoribosyltransferase: 120856289, HPRT1.
* Xanthosine 5'-phosphate <=> Xanthosine. Xanthosine 5'-phosphate + H2O <=> Xanthosine + Orthophosphate (R02719, EC 3.1.3.5). Catalysed by 5'-nucleotidase: 120851918, NT5DC4, NT5C1A, NT5C, NT5M, NT5C2; 5'-nucleotidase: NT5E.
* Xanthosine <=> Xanthine. Xanthosine + Orthophosphate <=> Xanthine + alpha-D-Ribose 1-phosphate (R02297, EC 2.4.2.1). Catalysed by purine-nucleoside phosphorylase: 120860550, 120860551, 120860552.
* 1-Methylxanthine <=> 1,7-Dimethylxanthine. 1,7-Dimethylxanthine <=> 1-Methylxanthine (R07943, EC 1.14.14.1). Catalysed by cytochrome P450 family 1 subfamily A2: 120875452.
* 1,7-Dimethylxanthine <=> 5-Acetylamino-6-formylamino-3-methyluracil (R07940, EC 2.3.1.5). Catalysed by arylamine N-acetyltransferase: NAT1 (120865875).
* 1,7-Dimethylxanthine <=> 1,7-Dimethyluric acid (R07945, EC 1.14.14.1). Catalysed by cytochrome P450 family 1 subfamily A2: 120875452.
* 1,7-Dimethylxanthine <=> 1,7-Dimethyluric acid. 1,7-Dimethylxanthine + Oxygen + H2O <=> 1,7-Dimethyluric acid + Hydrogen peroxide (R07977, EC 1.17.3.2). Catalysed by xanthine dehydrogenase/oxidase: XDH.
* dGTP <=> dGMP. dGTP + H2O <=> dGMP + Diphosphate (R01855, EC 3.6.1.-). Catalysed by XTP/dITP diphosphohydrolase: ITPA (120868891).
* Deoxyguanosine <=> dGMP. ATP + Deoxyguanosine <=> ADP + dGMP (R01967, EC 2.7.1.113). Catalysed by deoxycitidine/deoxyadenosine/deoxyguanosine kinase: DCK (120861414); deoxyguanosine kinase: DGUOK (120851252).
* Deoxyguanosine <=> dGMP. dGMP + H2O <=> Deoxyguanosine + Orthophosphate (R01968, EC 3.1.3.5, 3.1.3.89). Catalysed by 5'-nucleotidase: 120851918, NT5DC4, NT5C1A, NT5C, NT5M, NT5C2; 5'-deoxynucleotidase: HDDC2 (120862858); 5'-nucleotidase: NT5E.
* Deoxyguanosine <=> Guanine. Deoxyguanosine + Orthophosphate <=> Guanine + 2-Deoxy-D-ribose 1-phosphate (R01969, EC 2.4.2.1). Catalysed by purine-nucleoside phosphorylase: 120860550, 120860551, 120860552.
* Dihydrofolate <=> Folate. Dihydrofolate + NAD+ <=> Folate + NADH + H+ (R02235, EC 1.5.1.3). Catalysed by dihydrofolate reductase: DHFR.
* Folate <=> Tetrahydrofolate. Tetrahydrofolate + 2 NAD+ <=> Folate + 2 NADH + 2 H+ (R00937, EC 1.5.1.3). Catalysed by dihydrofolate reductase: DHFR.
* Tetrahydrofolate <=> 10-Formyltetrahydrofolate. 10-Formyltetrahydrofolate + NADP+ + H2O <=> Tetrahydrofolate + CO2 + NADPH + H+ (R00941, EC 1.5.1.6). Catalysed by formyltetrahydrofolate dehydrogenase: ALDH1L2 (120858635), ALDH1L1 (120868039).
* 5,10-Methylenetetrahydrofolate <=> 5-Methyltetrahydrofolate. 5-Methyltetrahydrofolate + NADP+ <=> 5,10-Methylenetetrahydrofolate + NADPH + H+ (R01224, EC 1.5.1.53). Catalysed by methylenetetrahydrofolate reductase (NADPH): MTHFR (120880227).
* Tetrahydrofolate <=> Folinic acid. Folinic acid + L-Glutamate <=> Tetrahydrofolate + N-Formyl-L-glutamate (R03189, EC 2.1.2.5). Catalysed by glutamate formiminotransferase / formiminotetrahydrofolate cyclodeaminase: FTCD.
* Folinic acid <=> 5,10-Methenyltetrahydrofolate. ATP + Folinic acid + H+ <=> ADP + Orthophosphate + 5,10-Methenyltetrahydrofolate (R02301, EC 6.3.3.2). Catalysed by 5-formyltetrahydrofolate cyclo-ligase: 120865476, MTHFS (120875546).
* 5,10-Methenyltetrahydrofolate <=> 5-Formiminotetrahydrofolate. 5-Formiminotetrahydrofolate + H+ <=> 5,10-Methenyltetrahydrofolate + Ammonia (R02302, EC 4.3.1.4). Catalysed by glutamate formiminotransferase / formiminotetrahydrofolate cyclodeaminase: FTCD.
* Tetrahydrofolate <=> 10-Formyltetrahydrofolate. L-Methionyl-tRNA + 10-Formyltetrahydrofolate <=> Tetrahydrofolate + N-Formylmethionyl-tRNA (R03940, EC 2.1.2.9). Catalysed by methionyl-tRNA formyltransferase: MTFMT (120852554).
* Tetrahydrofolate <=> 5,10-Methenyltetrahydrofolate. 5'-Phosphoribosylglycinamide + 5,10-Methenyltetrahydrofolate + H2O <=> 5'-Phosphoribosyl-N-formylglycinamide + Tetrahydrofolate (R04326, EC 2.1.2.2). Catalysed by phosphoribosylamine--glycine ligase / phosphoribosylglycinamide formyltransferase / phosphoribosylformylglycinamidine cyclo-ligase: GART.
* Folate <=> Tetrahydrofolate. Tetrahydrofolate + 2 NADP+ <=> Folate + 2 NADPH + 2 H+ (R00940, EC 1.5.1.3). Catalysed by dihydrofolate reductase: DHFR.
* Dihydrofolate <=> Folate. Dihydrofolate + NADP+ <=> Folate + NADPH + H+ (R02236, EC 1.5.1.3). Catalysed by dihydrofolate reductase: DHFR.
* L-Methionine <=> 4-Methylthio-2-oxobutanoic acid. L-Methionine + H2O + Oxygen <=> 4-Methylthio-2-oxobutanoic acid + Ammonia + Hydrogen peroxide (R00648, EC 1.4.3.2). Catalysed by L-amino-acid oxidase: 120856603, IL4I1.
* Methanethiol <=> Hydrogen sulfide. Methanethiol + Oxygen + H2O <=> Hydrogen sulfide + Formaldehyde + Hydrogen peroxide (R01851, EC 1.8.3.4). Catalysed by methanethiol oxidase: SELENBP1 (120855878).
* Thiosulfate <=> Sulfite. Thiosulfate + Cyanide ion <=> Sulfite + Thiocyanate (R01931, EC 2.8.1.1). Catalysed by thiosulfate/3-mercaptopyruvate sulfurtransferase: 120858564, 120858565, 120861189.
* ADP <=> AMP. ADP + H2O <=> AMP + Orthophosphate (R00122, EC 3.6.1.5). Catalysed by apyrase: ENTPD8, ENTPD3, ENTPD1.
* AMP <=> Adenosine. ATP + Adenosine <=> ADP + AMP (R00185, EC 2.7.1.20). Catalysed by adenosine kinase: ADK (120865295).
* Adenosine <=> Adenine. Adenosine + Orthophosphate <=> Adenine + alpha-D-Ribose 1-phosphate (R01561, EC 2.4.2.1). Catalysed by purine-nucleoside phosphorylase: 120860550, 120860551, 120860552; purine-nucleoside/S-methyl-5'-thioadenosine phosphorylase / adenosine deaminase: LACC1.
* AMP <=> Adenine. AMP + Diphosphate <=> Adenine + 5-Phospho-alpha-D-ribose 1-diphosphate (R00190, EC 2.4.2.7). Catalysed by adenine phosphoribosyltransferase: APRT (120872960).
* P1,P4-Bis(5'-adenosyl)tetraphosphate <=> ATP. P1,P4-Bis(5'-adenosyl)tetraphosphate + H2O <=> ATP + AMP (R00184, EC 3.6.1.17). Catalysed by bis(5'-nucleosidyl)-tetraphosphatase: 120860322, 120866378.
* ATP <=> AMP. ATP + H2O <=> AMP + Diphosphate (R00087, EC 3.6.1.9). Catalysed by ectonucleotide pyrophosphatase/phosphodiesterase family member 1/3: ENPP1, ENPP3.
* ATP <=> 3',5'-Cyclic AMP. ATP <=> 3',5'-Cyclic AMP + Diphosphate (R00089, EC 4.6.1.1). Catalysed by adenylate cyclase 1: ADCY1; adenylate cyclase 2: ADCY2; adenylate cyclase 3: ADCY3; adenylate cyclase 4: ADCY4; adenylate cyclase 5: ADCY5; adenylate cyclase 6: 120858160, 120861292; adenylate cyclase 7: ADCY7; adenylate cyclase 8: ADCY8; adenylate cyclase 9: ADCY9; adenylate cyclase 10: ADCY10, 120870145.
* 3',5'-Cyclic AMP <=> AMP. 3',5'-Cyclic AMP + H2O <=> AMP (R00191, EC 3.1.4.17, 3.1.4.53). Catalysed by cAMP-specific phosphodiesterase 4: PDE4B (120857030), PDE4A (120863975), PDE4C (120864213), PDE4D (120879541); cGMP-inhibited 3',5'-cyclic phosphodiesterase B: PDE3B; dual 3',5'-cyclic-AMP and -GMP phosphodiesterase 11: PDE11A; calcium/calmodulin-dependent 3',5'-cyclic nucleotide phosphodiesterase: PDE1A, PDE1B, PDE1C; cGMP-dependent 3',5'-cyclic phosphodiesterase: PDE2A; high affinity cAMP-specific 3',5'-cyclic phosphodiesterase 7: PDE7B (120863064), PDE7A (120878627); high affinity cAMP-specific and IBMX-insensitive 3',5'-cyclic phosphodiesterase 8: PDE8B (120852588), 120860936, PDE8A (120875586); cAMP and cAMP-inhibited cGMP 3',5'-cyclic phosphodiesterase 10: PDE10A; cGMP-inhibited 3',5'-cyclic phosphodiesterase A: PDE3A.
* dATP <=> dADP. dATP + Pyruvate <=> dADP + Phosphoenolpyruvate (R01138, EC 2.7.1.40). Catalysed by pyruvate kinase: PKM, 120860842; pyruvate kinase isozymes R/L: PKLR.

Name of this pathway: Metabolic pathways - Oryx dammah (scimitar-horned oryx)
KEGG pathway oda01100
